TBhypo3765 (celawson87/reverseEcology): Reactions with no subsystem (part 1 of 2)
Organism: an organism or community that the file does not name
199 reactions and 99 genes.

1. aminopeptidase (rxn12636_c)
   H2O + H+ + met-L-ala-L ⇌ L-Alanine + L-Methionine  (cytosol)
   Genes: TBhypo3765_CDS_1544 or TBhypo3765_CDS_1839

2. aminopeptidase (rxn12644_c)
   H2O + ala-L-Thr-L ⇌ L-Alanine + L-Threonine  (cytosol)
   Genes: TBhypo3765_CDS_1839 or TBhypo3765_CDS_1544

3. aminopeptidase (rxn12640_c)
   H2O + ala-L-glu-L ⇌ L-Glutamate + L-Alanine  (cytosol)
   Genes: TBhypo3765_CDS_1839 or TBhypo3765_CDS_1544

4. aminopeptidase (rxn12634_c)
   H2O + gly-glu-L ⇌ L-Glutamate + Glycine  (cytosol)
   Genes: TBhypo3765_CDS_1839 or TBhypo3765_CDS_1544

5. aminopeptidase (rxn12637_c), EC 3.4.13.18
   H2O + gly-asp-L ⇌ Glycine + L-Aspartate  (cytosol)
   Genes: TBhypo3765_CDS_1839 or TBhypo3765_CDS_1544

6. Gly-Cys aminopeptidase (rxn12844_c), EC 3.4.11.2
   H2O + Gly-Cys ⇌ Glycine + L-Cysteine  (cytosol)
   Genes: TBhypo3765_CDS_1839 or TBhypo3765_CDS_1544

7. aminopeptidase (rxn12645_c)
   H2O + gly-asn-L ⇌ Glycine + L-Asparagine  (cytosol)
   Genes: TBhypo3765_CDS_1839 or TBhypo3765_CDS_1544

8. Gly-Leu aminopeptidase (rxn12845_c), EC 3.4.11.2
   H2O + Gly-Leu ⇌ Glycine + L-Leucine  (cytosol)
   Genes: TBhypo3765_CDS_1839 or TBhypo3765_CDS_1544

9. aminopeptidase (rxn12641_c), EC 3.4.13.18
   H2O + L-alanylglycine ⇌ Glycine + L-Alanine  (cytosol)
   Genes: TBhypo3765_CDS_1839 or TBhypo3765_CDS_1544

10. aminopeptidase (rxn12646_c), EC 3.4.13.18
   H2O + Gly-Gln ⇌ Glycine + L-Glutamine  (cytosol)
   Genes: TBhypo3765_CDS_1839 or TBhypo3765_CDS_1544

11. Gly-Phe aminopeptidase (rxn12846_c), EC 3.4.11.2
   H2O + Gly-Phe ⇌ Glycine + L-Phenylalanine  (cytosol)
   Genes: TBhypo3765_CDS_1839 or TBhypo3765_CDS_1544

12. Gly-Try aminopeptidase (rxn12847_c), EC 3.4.11.2
   H2O + Gly-Tyr ⇌ Glycine + L-Tyrosine  (cytosol)
   Genes: TBhypo3765_CDS_1839 or TBhypo3765_CDS_1544

13. aminopeptidase (rxn12635_c), EC 3.4.13.18
   H2O + Gly-Met ⇌ Glycine + L-Methionine  (cytosol)
   Genes: TBhypo3765_CDS_1839 or TBhypo3765_CDS_1544

14. thiazole phosphate synthesis (rxn09310_c)
   ATP + L-Tyrosine + L-Cysteine + 1-deoxy-D-xylulose5-phosphate → H2O + CO2 + PPi + AMP + L-Alanine + 4-Methyl-5--2-phosphoethyl-thiazole + 4-Hydroxy-benzylalcohol  (cytosol)
   Genes: TBhypo3765_CDS_2492 and TBhypo3765_CDS_1898 and (TBhypo3765_CDS_1091 or TBhypo3765_CDS_1974) and unknown genes

15. aminopeptidase (rxn12633_c), EC 3.4.13.18
   H2O + ala-L-asp-L ⇌ L-Alanine + L-Aspartate  (cytosol)
   Genes: TBhypo3765_CDS_1839 or TBhypo3765_CDS_1544

16. aminopeptidase (rxn12642_c), EC 3.4.13.18
   H2O + Ala-His ⇌ L-Alanine + L-Histidine  (cytosol)
   Genes: TBhypo3765_CDS_1839 or TBhypo3765_CDS_1544

17. aminopeptidase (rxn12639_c), EC 3.4.13.18
   H2O + Ala-Gln ⇌ L-Alanine + L-Glutamine  (cytosol)
   Genes: TBhypo3765_CDS_1839 or TBhypo3765_CDS_1544

18. Lactose galactohydrolase (rxn00816_c), EC 3.2.1.108, 3.2.1.23
   H2O + LACT ⇌ D-Glucose + Galactose  (cytosol)
   Genes: TBhypo3765_CDS_2599

19. beta-glucosidase (methyl-alpha-D-glucoside) (rxn09978_c), EC 3.2.1.21
   H2O + alpha-Methyl-D-glucoside ⇌ D-Glucose + Methanol  (cytosol)
   Genes: TBhypo3765_CDS_1501

20. beta-glucosidase (rxn09979_c), EC 3.2.1.21
   H2O + beta-Methylglucoside ⇌ D-Glucose + Methanol  (cytosol)
   Genes: TBhypo3765_CDS_1501

21. FMNH2-dependent monooxygenase (sulfoacetate) (rxn08471_c)
   O2 + FMNH2 + Sulfoacetate → H2O + Glyoxalate + FMN + Sulfite  (cytosol)
   Genes: TBhypo3765_CDS_2532

22. aldehyde dehydrogenase (glyoxylate, NAD) (rxn05734_c)
   H2O + NAD + Glyoxalate ⇌ NADH + 2 H+ + Oxalate  (cytosol)
   Genes: TBhypo3765_CDS_2127 or TBhypo3765_CDS_2694 or TBhypo3765_CDS_2533

23. 2-Methylpropanoyl-CoA:oxygen 2,3-oxidoreductase (rxn01923_c), EC 1.3.99.2
   O2 + 2 Isobutyryl-CoA → 2 H2O + 2 Methacrylyl-CoA  (cytosol)
   Genes: TBhypo3765_CDS_2700 or TBhypo3765_CDS_2622 or TBhypo3765_CDS_2665 or TBhypo3765_CDS_2523 or TBhypo3765_CDS_2511 or TBhypo3765_CDS_2623 or TBhypo3765_CDS_2531 or TBhypo3765_CDS_2626 or TBhypo3765_CDS_2305 or TBhypo3765_CDS_2310 or TBhypo3765_CDS_2267 or TBhypo3765_CDS_2406

24. 10-methyl-trans-undec-2-enoyl-ACP:NAD+ oxidoreductase (A-specific) (rxn05448_c), EC 1.3.1.0
   NADH + H+ + 10-methyl-trans-undec-2-enoyl-ACP → NAD + 10-methyl-undecanoyl-ACP  (cytosol)
   Genes: TBhypo3765_CDS_1387

25. 10-methyl-undecanoyl-ACP:malonyl-[acyl-carrier-protein] C-acyltransferase (decarboxylating) (rxn05425_c), EC 2.3.1.0
   H+ + Malonyl-acyl-carrierprotein- + 10-methyl-undecanoyl-ACP → CO2 + ACP + 12-methyl-3-oxo-tridecanoyl-ACP  (cytosol)
   Genes: TBhypo3765_CDS_1754 and TBhypo3765_CDS_1633

26. 2-methylpropionyl-CoA:[acyl-carrier-protein] transferase (rxn05408_c), EC 2.3.1.0
   Isobutyryl-CoA + ACP ⇌ CoA + isobutyryl-ACP  (cytosol)
   Genes: TBhypo3765_CDS_1636 or TBhypo3765_CDS_1880

27. 2-methylpropionyl-ACP:malonyl-[acyl-carrier-protein] C-acyltransferase (decarboxylating) (rxn05409_c), EC 2.3.1.0
   H+ + Malonyl-acyl-carrierprotein- + isobutyryl-ACP → CO2 + ACP + 4-methyl-3-oxo-pentanoyl-ACP  (cytosol)
   Genes: TBhypo3765_CDS_1754 and TBhypo3765_CDS_1633

28. 13-methyl-tetra-decanoyl-ACP:[acyl-carrier-protein] transferase (rxn05453_c), EC 2.3.1.0
   CoA + 13-methyl-tetra-decanoyl-ACP ⇌ fa3coa + ACP  (cytosol)
   Genes: TBhypo3765_CDS_1636 or TBhypo3765_CDS_1880

29. isopentadecanoyl-1-acylglycerol-3-phosphate O-acyltransferase (rxn10217_c), EC 2.3.1.51
   fa3coa + 1-isopentadecanoyl-sn-glycerol 3-phosphate → CoA + 1,2-diisopentadecanoyl-sn-glycerol 3-phosphate  (cytosol)
   Genes: TBhypo3765_CDS_1402 or TBhypo3765_CDS_1691

30. isopentadecanoyl-phosphatidate cytidylyltransferase (rxn10223_c), EC 2.7.7.41
   CTP + 1,2-diisopentadecanoyl-sn-glycerol 3-phosphate ⇌ PPi + CDP-1,2-diisopentadecanoylglycerol  (cytosol)
   Genes: TBhypo3765_CDS_1461

31. isopentadecanoyl-CDPdiacylglycerol:sn-glycerol-3-phosphate 3-phosphatidyltransferase (rxn10262_c), EC 2.7.8.5
   Glycerol-3-phosphate + CDP-1,2-diisopentadecanoylglycerol ⇌ CMP + Diisopentadecanoylphosphatidylglycerophosphate  (cytosol)
   Genes: TBhypo3765_CDS_2674 or TBhypo3765_CDS_1382 or TBhypo3765_CDS_528

32. 14-methyl-hexa-decanoyl-ACP:[acyl-carrier-protein] transferase (rxn05452_c), EC 2.3.1.0
   CoA + 14-methyl-hexa-decanoyl-ACP ⇌ fa12coa + ACP  (cytosol)
   Genes: TBhypo3765_CDS_1636 or TBhypo3765_CDS_1880

33. anteisoheptadecanoyl-1-acylglycerol-3-phosphate O-acyltransferase (rxn10215_c), EC 2.3.1.51
   fa12coa + 1-anteisoheptadecanoyl-sn-glycerol 3-phosphate → CoA + 1,2-dianteisoheptadecanoyl-sn-glycerol 3-phosphate  (cytosol)
   Genes: TBhypo3765_CDS_1402 or TBhypo3765_CDS_1691

34. anteisoheptadecanoyl-phosphatidate cytidylyltransferase (rxn10221_c), EC 2.7.7.41
   CTP + 1,2-dianteisoheptadecanoyl-sn-glycerol 3-phosphate ⇌ PPi + CDP-1,2-dianteisoheptadecanoylglycerol  (cytosol)
   Genes: TBhypo3765_CDS_1461

35. anteisoheptadecanoyl-CDPdiacylglycerol:sn-glycerol-3-phosphate 3-phosphatidyltransferase (rxn10260_c), EC 2.7.8.5
   Glycerol-3-phosphate + CDP-1,2-dianteisoheptadecanoylglycerol ⇌ CMP + Dianteisoheptadecanoylphosphatidylglycerophosphate  (cytosol)
   Genes: TBhypo3765_CDS_2674 or TBhypo3765_CDS_1382 or TBhypo3765_CDS_528

36. stearyl-ACP:[acyl-carrier-protein] transferase (rxn05459_c), EC 2.3.1.3
   CoA + Octodecanoyl-ACP ⇌ strcoa + ACP  (cytosol)
   Genes: TBhypo3765_CDS_1636 or TBhypo3765_CDS_1880

37. stearoyl-1-acylglycerol-3-phosphate O-acyltransferase (rxn10213_c), EC 2.3.1.51
   strcoa + 1-octadecanoyl-sn-glycerol 3-phosphate → CoA + 1,2-dioctadecanoyl-sn-glycerol 3-phosphate  (cytosol)
   Genes: TBhypo3765_CDS_1402 or TBhypo3765_CDS_1691

38. CDP-diacylglycerol synthetase (n-C18:0) (rxn08311_c), EC 2.7.7.41
   CTP + 1,2-dioctadecanoyl-sn-glycerol 3-phosphate ⇌ PPi + CDP-1,2-dioctadecanoylglycerol  (cytosol)
   Genes: TBhypo3765_CDS_1461

39. Phosphatidylglycerol synthase (n-C18:0) (rxn09113_c), EC 2.7.8.5
   Glycerol-3-phosphate + CDP-1,2-dioctadecanoylglycerol ⇌ CMP + Phosphatidylglycerophosphate dioctadecanoyl  (cytosol)
   Genes: TBhypo3765_CDS_2674 or TBhypo3765_CDS_1382 or TBhypo3765_CDS_528

40. 3-methylbutanoyl-CoA:[acyl-carrier-protein] transferase (rxn05383_c), EC 2.3.1.0
   Isovaleryl-CoA + ACP ⇌ CoA + isovaleryl-ACP  (cytosol)
   Genes: TBhypo3765_CDS_1636 or TBhypo3765_CDS_1880

41. 3-methylbutanoyl-ACP:malonyl-[acyl-carrier-protein] C-acyltransferase (decarboxylating) (rxn05384_c), EC 2.3.1.0
   H+ + Malonyl-acyl-carrierprotein- + isovaleryl-ACP → CO2 + ACP + 5-methyl-3-oxo-hexanoyl-ACP  (cytosol)
   Genes: TBhypo3765_CDS_1754 and TBhypo3765_CDS_1633

42. 14-methyl-pentadecanoyl-ACP:[acyl-carrier-protein] transferase (rxn05456_c), EC 2.3.1.0
   CoA + 14-methyl-pentadecanoyl-ACP ⇌ fa6coa + ACP  (cytosol)
   Genes: TBhypo3765_CDS_1636 or TBhypo3765_CDS_1880

43. isohexadecanoyl-1-acylglycerol-3-phosphate O-acyltransferase (rxn10219_c), EC 2.3.1.51
   fa6coa + 1-isohexadecanoyl-sn-glycerol 3-phosphate → CoA + 1,2-diisohexadecanoyl-sn-glycerol 3-phosphate  (cytosol)
   Genes: TBhypo3765_CDS_1402 or TBhypo3765_CDS_1691

44. isohexadecanoyl-phosphatidate cytidylyltransferase (rxn10225_c), EC 2.7.7.41
   CTP + 1,2-diisohexadecanoyl-sn-glycerol 3-phosphate ⇌ PPi + CDP-1,2-diisohexadecanoylglycerol  (cytosol)
   Genes: TBhypo3765_CDS_1461

45. isohexadecanoyl-CDPdiacylglycerol:sn-glycerol-3-phosphate 3-phosphatidyltransferase (rxn10264_c), EC 2.7.8.5
   Glycerol-3-phosphate + CDP-1,2-diisohexadecanoylglycerol ⇌ CMP + Diisohexadecanoylphosphatidylglycerophosphate  (cytosol)
   Genes: TBhypo3765_CDS_2674 or TBhypo3765_CDS_1382 or TBhypo3765_CDS_528

46. 12-methyl-tridecanoyl-ACP:[acyl-carrier-protein] transferase (rxn05455_c), EC 2.3.1.0
   CoA + 12-methyl-tridecanoyl-ACP ⇌ fa1coa + ACP  (cytosol)
   Genes: TBhypo3765_CDS_1636 or TBhypo3765_CDS_1880

47. isotetradecanoyl-1-acylglycerol-3-phosphate O-acyltransferase (rxn10216_c), EC 2.3.1.51
   fa1coa + 1-isotetradecanoyl-sn-glycerol 3-phosphate → CoA + 1,2-diisotetradecanoyl-sn-glycerol 3-phosphate  (cytosol)
   Genes: TBhypo3765_CDS_1402 or TBhypo3765_CDS_1691

48. isotetradecanoyl-phosphatidate cytidylyltransferase (rxn10222_c), EC 2.7.7.41
   CTP + 1,2-diisotetradecanoyl-sn-glycerol 3-phosphate ⇌ PPi + CDP-1,2-diisotetradecanoylglycerol  (cytosol)
   Genes: TBhypo3765_CDS_1461

49. isotetradecanoyl-CDPdiacylglycerol:sn-glycerol-3-phosphate 3-phosphatidyltransferase (rxn10261_c), EC 2.7.8.5
   Glycerol-3-phosphate + CDP-1,2-diisotetradecanoylglycerol ⇌ CMP + Diisotetradecanoylphosphatidylglycerophosphate  (cytosol)
   Genes: TBhypo3765_CDS_2674 or TBhypo3765_CDS_1382 or TBhypo3765_CDS_528

50. 12-methyl-tetra-decanoyl-ACP:[acyl-carrier-protein] transferase (rxn05451_c), EC 2.3.1.0
   CoA + 12-methyl-tetra-decanoyl-ACP ⇌ fa4coa + ACP  (cytosol)
   Genes: TBhypo3765_CDS_1636 or TBhypo3765_CDS_1880

51. anteisopentadecanoyl-1-acylglycerol-3-phosphate O-acyltransferase (rxn10218_c), EC 2.3.1.51
   fa4coa + 1-anteisopentadecanoyl-sn-glycerol 3-phosphate → CoA + 1,2-dianteisopentadecanoyl-sn-glycerol 3-phosphate  (cytosol)
   Genes: TBhypo3765_CDS_1402 or TBhypo3765_CDS_1691

52. anteisopentadecanoyl-phosphatidate cytidylyltransferase (rxn10224_c), EC 2.7.7.41
   CTP + 1,2-dianteisopentadecanoyl-sn-glycerol 3-phosphate ⇌ PPi + CDP-1,2-dianteisopentadecanoylglycerol  (cytosol)
   Genes: TBhypo3765_CDS_1461

53. anteisopentadecanoyl-CDPdiacylglycerol:sn-glycerol-3-phosphate 3-phosphatidyltransferase (rxn10263_c), EC 2.7.8.5
   Glycerol-3-phosphate + CDP-1,2-dianteisopentadecanoylglycerol ⇌ CMP + Dianteisopentadecanoylphosphatidylglycerophosphate  (cytosol)
   Genes: TBhypo3765_CDS_2674 or TBhypo3765_CDS_1382 or TBhypo3765_CDS_528

54. 2-methylbutanoyl-CoA:[acyl-carrier-protein] transferase (rxn05358_c), EC 2.3.1.0
   2-Methylbutyryl-CoA + ACP ⇌ CoA + 2-methylbutyryl-ACP  (cytosol)
   Genes: TBhypo3765_CDS_1636 or TBhypo3765_CDS_1880

55. 4-methyl-3-oxo-hexanoyl-ACP:malonyl-[acyl-carrier-protein] C-acyltransferase (decarboxylating) (rxn05359_c), EC 2.3.1.0
   H+ + Malonyl-acyl-carrierprotein- + 2-methylbutyryl-ACP → CO2 + ACP + 4-methyl-3-oxo-hexanoyl-ACP  (cytosol)
   Genes: TBhypo3765_CDS_1754 and TBhypo3765_CDS_1633

56. tetradecanoyl-ACP:[acyl-carrier-protein] transferase (rxn05457_c)
   CoA + Myristoyl-ACP ⇌ Myristoyl-CoA + ACP  (cytosol)
   Genes: TBhypo3765_CDS_1636 or TBhypo3765_CDS_1880

57. myristoyl-1-acylglycerol-3-phosphate O-acyltransferase (rxn10212_c), EC 2.3.1.51
   Myristoyl-CoA + 1-tetradecanoyl-sn-glycerol 3-phosphate → CoA + 1,2-ditetradecanoyl-sn-glycerol 3-phosphate  (cytosol)
   Genes: TBhypo3765_CDS_1402 or TBhypo3765_CDS_1691

58. CDP-diacylglycerol synthetase (n-C14:0) (rxn08307_c), EC 2.7.7.41
   CTP + 1,2-ditetradecanoyl-sn-glycerol 3-phosphate ⇌ PPi + CDP-1,2-ditetradecanoylglycerol  (cytosol)
   Genes: TBhypo3765_CDS_1461

59. Phosphatidylglycerol synthase (n-C14:0) (rxn09109_c), EC 2.7.8.5
   Glycerol-3-phosphate + CDP-1,2-ditetradecanoylglycerol ⇌ CMP + Phosphatidylglycerophosphate ditetradecanoyl  (cytosol)
   Genes: TBhypo3765_CDS_2674 or TBhypo3765_CDS_1382 or TBhypo3765_CDS_528

60. 15-methyl-hexa-decanoyl-ACP:[acyl-carrier-protein] transferase (rxn05454_c), EC 2.3.1.0
   CoA + 15-methyl-hexa-decanoyl-ACP ⇌ fa11coa + ACP  (cytosol)
   Genes: TBhypo3765_CDS_1636 or TBhypo3765_CDS_1880

61. isoheptadecanoyl-1-acylglycerol-3-phosphate O-acyltransferase (rxn10214_c), EC 2.3.1.51
   fa11coa + 1-isoheptadecanoyl-sn-glycerol 3-phosphate → CoA + 1,2-diisoheptadecanoyl-sn-glycerol 3-phosphate  (cytosol)
   Genes: TBhypo3765_CDS_1402 or TBhypo3765_CDS_1691

62. isoheptadecanoyl-phosphatidate cytidylyltransferase (rxn10220_c), EC 2.7.7.41
   CTP + 1,2-diisoheptadecanoyl-sn-glycerol 3-phosphate ⇌ PPi + CDP-1,2-diisoheptadecanoylglycerol  (cytosol)
   Genes: TBhypo3765_CDS_1461

63. isoheptadecanoyl-CDPdiacylglycerol:sn-glycerol-3-phosphate 3-phosphatidyltransferase (rxn10259_c), EC 2.7.8.5
   Glycerol-3-phosphate + CDP-1,2-diisoheptadecanoylglycerol ⇌ CMP + Diisoheptadecanoylphosphatidylglycerophosphate  (cytosol)
   Genes: TBhypo3765_CDS_2674 or TBhypo3765_CDS_1382 or TBhypo3765_CDS_528

64. 4-methyl-3-oxo-hexanoyl-ACP:NADP+ oxidoreductase (rxn05360_c), EC 1.1.1.0
   NADPH + H+ + 4-methyl-3-oxo-hexanoyl-ACP ⇌ NADP + 4-methyl-3-hydroxy-hexanoyl-ACP  (cytosol)
   Genes: TBhypo3765_CDS_1389 or TBhypo3765_CDS_1635 or TBhypo3765_CDS_2050 or TBhypo3765_CDS_2633 or TBhypo3765_CDS_1950 or TBhypo3765_CDS_2640 or TBhypo3765_CDS_1954 or TBhypo3765_CDS_1951 or TBhypo3765_CDS_2165 or TBhypo3765_CDS_1819 or TBhypo3765_CDS_2007 or TBhypo3765_CDS_2607 or TBhypo3765_CDS_1789 or TBhypo3765_CDS_865 or TBhypo3765_CDS_1857 or TBhypo3765_CDS_2528

65. 5-methyl-3-oxo-hexanoyl-ACP:NADP+ oxidoreductase (rxn05385_c), EC 1.1.1.0
   NADPH + H+ + 5-methyl-3-oxo-hexanoyl-ACP ⇌ NADP + 5-methyl-3-hydroxy-hexanoyl-ACP  (cytosol)
   Genes: TBhypo3765_CDS_1389 or TBhypo3765_CDS_1635 or TBhypo3765_CDS_2050 or TBhypo3765_CDS_2633 or TBhypo3765_CDS_1950 or TBhypo3765_CDS_2640 or TBhypo3765_CDS_1954 or TBhypo3765_CDS_1951 or TBhypo3765_CDS_2165 or TBhypo3765_CDS_1819 or TBhypo3765_CDS_2007 or TBhypo3765_CDS_2607 or TBhypo3765_CDS_1789 or TBhypo3765_CDS_865 or TBhypo3765_CDS_1857 or TBhypo3765_CDS_2528

66. 4-methyl-3-oxo-pentanoyl-ACP:NADP+ oxidoreductase (rxn05410_c), EC 1.1.1.0
   NADPH + H+ + 4-methyl-3-oxo-pentanoyl-ACP ⇌ NADP + 4-methyl-3-hydroxy-pentanoyl-ACP  (cytosol)
   Genes: TBhypo3765_CDS_1389 or TBhypo3765_CDS_1635 or TBhypo3765_CDS_2050 or TBhypo3765_CDS_2633 or TBhypo3765_CDS_1950 or TBhypo3765_CDS_2640 or TBhypo3765_CDS_1954 or TBhypo3765_CDS_1951 or TBhypo3765_CDS_2165 or TBhypo3765_CDS_1819 or TBhypo3765_CDS_2007 or TBhypo3765_CDS_2607 or TBhypo3765_CDS_1789 or TBhypo3765_CDS_865 or TBhypo3765_CDS_1857 or TBhypo3765_CDS_2528

67. 12-methyl-3-oxo-tridecanoyl-ACP:NADP+ oxidoreductase (rxn05426_c), EC 1.1.1.0
   NADPH + H+ + 12-methyl-3-oxo-tridecanoyl-ACP ⇌ NADP + 12-methyl-3-hydroxy-tridecanoyl-ACP  (cytosol)
   Genes: TBhypo3765_CDS_1389 or TBhypo3765_CDS_1635 or TBhypo3765_CDS_2050 or TBhypo3765_CDS_2633 or TBhypo3765_CDS_1950 or TBhypo3765_CDS_2640 or TBhypo3765_CDS_1954 or TBhypo3765_CDS_1951 or TBhypo3765_CDS_2165 or TBhypo3765_CDS_1819 or TBhypo3765_CDS_2007 or TBhypo3765_CDS_2607 or TBhypo3765_CDS_1789 or TBhypo3765_CDS_865 or TBhypo3765_CDS_1857 or TBhypo3765_CDS_2528

68. NCAIR synthetase and NCAIR mutase (rxn05229_c)
   ATP + H2CO3 + AIR → ADP + Phosphate + H+ + 5'-Phosphoribosyl-4-carboxy-5-aminoimidazole  (cytosol)
   Genes: TBhypo3765_CDS_2568 and TBhypo3765_CDS_2567

69. acyl-CoA dehydrogenase (octanoyl-CoA) (rxn10011_c)
   NADH + H+ + (2E)-Octenoyl-CoA → NAD + Octanoyl-CoA  (cytosol)
   Genes: TBhypo3765_CDS_2173

70. 3-Oxooctodecanoyl-ACP:malonyl-[acyl-carrier-protein] C-acyltransferase (decarboxylating) (rxn05460_c), EC 2.3.1.0
   H+ + hexadecanoyl-acp + Malonyl-acyl-carrierprotein- → CO2 + ACP + 3-Oxooctodecanoyl-ACP  (cytosol)
   Genes: TBhypo3765_CDS_1754 and TBhypo3765_CDS_1633

71. 3-Hydroxyoctodecanoyl-ACP:NADP+ oxidoreductase (rxn05461_c), EC 1.1.1.0
   NADPH + H+ + 3-Oxooctodecanoyl-ACP ⇌ NADP + 3-Hydroxyoctodecanoyl-ACP  (cytosol)
   Genes: TBhypo3765_CDS_1389 or TBhypo3765_CDS_1635 or TBhypo3765_CDS_2050 or TBhypo3765_CDS_2633 or TBhypo3765_CDS_1950 or TBhypo3765_CDS_2640 or TBhypo3765_CDS_1954 or TBhypo3765_CDS_1951 or TBhypo3765_CDS_2165 or TBhypo3765_CDS_1819 or TBhypo3765_CDS_2007 or TBhypo3765_CDS_2607 or TBhypo3765_CDS_1789 or TBhypo3765_CDS_865 or TBhypo3765_CDS_1857 or TBhypo3765_CDS_2528

72. NAD kinase (dTTP) (rxn10060_c), EC 2.7.1.23
   NAD + TTP ⇌ NADP + dTDP  (cytosol)
   Genes: TBhypo3765_CDS_1704

73. 12-methyl-trans-tetra-dec-2-enoyl-ACP:NAD+ oxidoreductase (A-specific) (rxn05437_c), EC 1.3.1.0
   NADH + H+ + 12-methyl-trans-tetra-dec-2-enoyl-ACP → NAD + 12-methyl-tetra-decanoyl-ACP  (cytosol)
   Genes: TBhypo3765_CDS_1387

74. 12-methyl-tetra-decanoyl-ACP:malonyl-[acyl-carrier-protein] C-acyltransferase (decarboxylating) (rxn05379_c), EC 2.3.1.0
   H+ + Malonyl-acyl-carrierprotein- + 12-methyl-tetra-decanoyl-ACP → CO2 + ACP + 14-methyl-3-oxo-hexa-decanoyl-ACP  (cytosol)
   Genes: TBhypo3765_CDS_1754 and TBhypo3765_CDS_1633

75. 14-methyl-3-oxo-hexa-decanoyl-ACP:NADP+ oxidoreductase (rxn05380_c), EC 1.1.1.0
   NADPH + H+ + 14-methyl-3-oxo-hexa-decanoyl-ACP ⇌ NADP + 14-methyl-3-hydroxy-hexa-decanoyl-ACP  (cytosol)
   Genes: TBhypo3765_CDS_1389 or TBhypo3765_CDS_1635 or TBhypo3765_CDS_2050 or TBhypo3765_CDS_2633 or TBhypo3765_CDS_1950 or TBhypo3765_CDS_2640 or TBhypo3765_CDS_1954 or TBhypo3765_CDS_1951 or TBhypo3765_CDS_2165 or TBhypo3765_CDS_1819 or TBhypo3765_CDS_2007 or TBhypo3765_CDS_2607 or TBhypo3765_CDS_1789 or TBhypo3765_CDS_865 or TBhypo3765_CDS_1857 or TBhypo3765_CDS_2528

76. myristoyl-lipoteichoic acid synthesis (n=24), linked, N-acetylglucosamine substituted (rxn10308_c), EC 2.7.8.-
   24 UDP-N-acetylglucosamine + Myristoyllipoteichoic acid (n=24), linked, unsubstituted ⇌ 24 UDP + Myristoyllipoteichoic acid (n=24), linked, N-acetyl-D-glucosamine  (cytosol)
   Genes: TBhypo3765_CDS_1726

77. FACOAL150(ISO) (rxn05249_c), EC 6.2.1.3
   ATP + CoA + H+ + fa3 → PPi + AMP + fa3coa  (cytosol)
   Genes: TBhypo3765_CDS_2315 or TBhypo3765_CDS_2311 or TBhypo3765_CDS_2149 or TBhypo3765_CDS_2087 or TBhypo3765_CDS_2148 or TBhypo3765_CDS_2312 or TBhypo3765_CDS_1863 or TBhypo3765_CDS_2464 or TBhypo3765_CDS_1750 or TBhypo3765_CDS_1676 or TBhypo3765_CDS_2164

78. Undecaprenyl-diphospho-N-acetylmuramoyl-(N-acetylglucosamine)- (rxn03409_c), EC 6.3.1.2
   ATP + NH3 + Undecaprenyl-diphospho-N-acetylmuramoyl--N-acetylglucosamine-L-ala-D-glu-meso-2-6-diaminopimeloyl-D-ala-D-ala → ADP + Phosphate + H+ + Undecaprenyl-diphospho-N-acetylmuramoyl-(N-acetylglucosamine)-L-alanyl-D-glutaminyl-meso-2,6-diaminopimeloyl-D-alanyl-D-alanine  (cytosol)
   Genes: TBhypo3765_CDS_2357

79. anteisoheptadecanoyl-lipoteichoic acid synthesis (n=24), linked, N-acetylglucosamine substituted (rxn10311_c), EC 2.7.8.-
   24 UDP-N-acetylglucosamine + Anteisoheptadecanoyllipoteichoic acid (n=24), linked, unsubstituted ⇌ 24 UDP + Anteisoheptadecanoyllipoteichoic acid (n=24), linked, N-acetyl-D-glucosamine  (cytosol)
   Genes: TBhypo3765_CDS_1726

80. trans-Octodec-2-enoyl-ACP:NAD+ oxidoreductase (A-specific) (rxn05464_c), EC 1.3.1.0
   NADH + H+ + trans-Octodec-2-enoyl-ACP → NAD + Octodecanoyl-ACP  (cytosol)
   Genes: TBhypo3765_CDS_1387

81. 2-Acetolactate carboxy-lyase (rxn02113_c), EC 4.1.1.5
   H+ + ALCTT → CO2 + ACTN  (cytosol)
   Genes: TBhypo3765_CDS_1708

82. 13-methyl-trans-tetra-dec-2-enoyl-ACP:NAD+ oxidoreductase (A-specific) (rxn05443_c), EC 1.3.1.0
   NADH + H+ + 13-methyl-trans-tetra-dec-2-enoyl-ACP → NAD + 13-methyl-tetra-decanoyl-ACP  (cytosol)
   Genes: TBhypo3765_CDS_1387

83. 13-methyl-tetra-decanoyl-ACP:malonyl-[acyl-carrier-protein] C-acyltransferase (decarboxylating) (rxn05404_c), EC 2.3.1.0
   H+ + Malonyl-acyl-carrierprotein- + 13-methyl-tetra-decanoyl-ACP → CO2 + ACP + 15-methyl-3-oxo-hexa-decanoyl-ACP  (cytosol)
   Genes: TBhypo3765_CDS_1754 and TBhypo3765_CDS_1633

84. 15-methyl-3-oxo-hexa-decanoyl-ACP:NADP+ oxidoreductase (rxn05405_c), EC 1.1.1.0
   NADPH + H+ + 15-methyl-3-oxo-hexa-decanoyl-ACP ⇌ NADP + 15-methyl-3-hydroxy-hexa-decanoyl-ACP  (cytosol)
   Genes: TBhypo3765_CDS_1389 or TBhypo3765_CDS_1635 or TBhypo3765_CDS_2050 or TBhypo3765_CDS_2633 or TBhypo3765_CDS_1950 or TBhypo3765_CDS_2640 or TBhypo3765_CDS_1954 or TBhypo3765_CDS_1951 or TBhypo3765_CDS_2165 or TBhypo3765_CDS_1819 or TBhypo3765_CDS_2007 or TBhypo3765_CDS_2607 or TBhypo3765_CDS_1789 or TBhypo3765_CDS_865 or TBhypo3765_CDS_1857 or TBhypo3765_CDS_2528

85. 1-octadec-7-enoyl-sn-glycerol 3-phosphate O-acyltransferase (n-C18:1) (rxn08089_c), EC 2.3.1.51
   Octadecenoyl-ACP + 1-octadec-11-enoyl-sn-glycerol 3-phosphate → ACP + 1,2-dioctadec-11-enoyl-sn-glycerol 3-phosphate  (cytosol)
   Genes: TBhypo3765_CDS_1402 or TBhypo3765_CDS_1691

86. CDP-diacylglycerol synthetase (n-C18:1) (rxn08312_c), EC 2.7.7.41
   CTP + 1,2-dioctadec-11-enoyl-sn-glycerol 3-phosphate ⇌ PPi + CDP-1,2-dioctadec-11-enoylglycerol  (cytosol)
   Genes: TBhypo3765_CDS_1461

87. Phosphatidylglycerol synthase (n-C18:1) (rxn09114_c), EC 2.7.8.5
   Glycerol-3-phosphate + CDP-1,2-dioctadec-11-enoylglycerol ⇌ CMP + Phosphatidylglycerophosphate dioctadec-11-enoyl  (cytosol)
   Genes: TBhypo3765_CDS_2674 or TBhypo3765_CDS_1382 or TBhypo3765_CDS_528

88. 6-methyl-trans-oct-2-enoyl-ACP:NAD+ oxidoreductase (A-specific) (rxn05434_c), EC 1.3.1.0
   NADH + H+ + 6-methyl-trans-oct-2-enoyl-ACP → NAD + 6-methyl-octanoyl-ACP  (cytosol)
   Genes: TBhypo3765_CDS_1387

89. 6-methyl-octanoyl-ACP:malonyl-[acyl-carrier-protein] C-acyltransferase (decarboxylating) (rxn05367_c), EC 2.3.1.0
   H+ + Malonyl-acyl-carrierprotein- + 6-methyl-octanoyl-ACP → CO2 + ACP + 8-methyl-3-oxo-decanoyl-ACP  (cytosol)
   Genes: TBhypo3765_CDS_1754 and TBhypo3765_CDS_1633

90. 8-methyl-3-oxo-decanoyl-ACP:NADP+ oxidoreductase (rxn05368_c), EC 1.1.1.0
   NADPH + H+ + 8-methyl-3-oxo-decanoyl-ACP ⇌ NADP + 8-methyl-3-hydroxy-decanoyl-ACP  (cytosol)
   Genes: TBhypo3765_CDS_1389 or TBhypo3765_CDS_1635 or TBhypo3765_CDS_2050 or TBhypo3765_CDS_2633 or TBhypo3765_CDS_1950 or TBhypo3765_CDS_2640 or TBhypo3765_CDS_1954 or TBhypo3765_CDS_1951 or TBhypo3765_CDS_2165 or TBhypo3765_CDS_1819 or TBhypo3765_CDS_2007 or TBhypo3765_CDS_2607 or TBhypo3765_CDS_1789 or TBhypo3765_CDS_865 or TBhypo3765_CDS_1857 or TBhypo3765_CDS_2528

91. acyl-CoA dehydrogenase (tetradecanoyl-CoA) (rxn10014_c)
   NADH + H+ + (2E)-Tetradecenoyl-CoA → NAD + Myristoyl-CoA  (cytosol)
   Genes: TBhypo3765_CDS_2173

92. succinate dehyrdogenase (rxn10126_c)
   FADH2 + Ubiquinone-8 → FAD + Ubiquinol-8  (cytosol)
   Genes: TBhypo3765_CDS_2205 and TBhypo3765_CDS_2204

93. 1-tetradecanoyl-sn-glycerol 3-phosphate O-acyltransferase (n-C12:0) (rxn08083_c), EC 2.3.1.51
   Dodecanoyl-ACP + 1-dodecanoyl-sn-glycerol 3-phosphate → ACP + 1,2-didodecanoyl-sn-glycerol 3-phosphate  (cytosol)
   Genes: TBhypo3765_CDS_1402 or TBhypo3765_CDS_1691

94. CDP-diacylglycerol synthetase (n-C12:0) (rxn08306_c), EC 2.7.7.41
   CTP + 1,2-didodecanoyl-sn-glycerol 3-phosphate ⇌ PPi + CDP-1,2-didodecanoylglycerol  (cytosol)
   Genes: TBhypo3765_CDS_1461

95. Phosphatidylglycerol synthase (n-C12:0) (rxn09108_c), EC 2.7.8.5
   Glycerol-3-phosphate + CDP-1,2-didodecanoylglycerol ⇌ CMP + Phosphatidylglycerophosphate didodecanoyl  (cytosol)
   Genes: TBhypo3765_CDS_2674 or TBhypo3765_CDS_1382 or TBhypo3765_CDS_528

96. FMN-dependent monooxygenase (taurine) (rxn05737_c), EC 1.14.14.5
   O2 + Taurine + FMNH2 → H2O + FMN + Sulfite + Aminoacetaldehyde  (cytosol)
   Genes: TBhypo3765_CDS_2532

97. aldehyde dehydrogenase (aminoacetaldehyde, NAD) (rxn05735_c)
   H2O + NAD + Aminoacetaldehyde → NADH + Glycine + 2 H+  (cytosol)
   Genes: TBhypo3765_CDS_2127 or TBhypo3765_CDS_2694 or TBhypo3765_CDS_2533

98. 10-methyl-trans-dodec-2-enoyl-ACP:NAD+ oxidoreductase (A-specific) (rxn05436_c), EC 1.3.1.0
   NADH + H+ + 10-methyl-trans-dodec-2-enoyl-ACP → NAD + 10-methyl-dodecanoyl-ACP  (cytosol)
   Genes: TBhypo3765_CDS_1387

99. 10-methyl-dodecanoyl-ACP:malonyl-[acyl-carrier-protein] C-acyltransferase (decarboxylating) (rxn05375_c), EC 2.3.1.0
   H+ + Malonyl-acyl-carrierprotein- + 10-methyl-dodecanoyl-ACP → CO2 + ACP + 12-methyl-3-oxo-tetra-decanoyl-ACP  (cytosol)
   Genes: TBhypo3765_CDS_1754 and TBhypo3765_CDS_1633

100. 12-methyl-3-oxo-tetra-decanoyl-ACP:NADP+ oxidoreductase (rxn05376_c), EC 1.1.1.0
   NADPH + H+ + 12-methyl-3-oxo-tetra-decanoyl-ACP ⇌ NADP + 12-methyl-3-hydroxy-tetra-decanoyl-ACP  (cytosol)
   Genes: TBhypo3765_CDS_1389 or TBhypo3765_CDS_1635 or TBhypo3765_CDS_2050 or TBhypo3765_CDS_2633 or TBhypo3765_CDS_1950 or TBhypo3765_CDS_2640 or TBhypo3765_CDS_1954 or TBhypo3765_CDS_1951 or TBhypo3765_CDS_2165 or TBhypo3765_CDS_1819 or TBhypo3765_CDS_2007 or TBhypo3765_CDS_2607 or TBhypo3765_CDS_1789 or TBhypo3765_CDS_865 or TBhypo3765_CDS_1857 or TBhypo3765_CDS_2528

101. Glycerophosphodiester phosphodiesterase (Glycerophosphoglycerol) (rxn08669_c), EC 3.1.4.46
   H2O + Glycerophosphoglycerol → Glycerol-3-phosphate + Glycerol  (cytosol)
   Genes: TBhypo3765_CDS_1985

102. Phosphatidylglycerol synthase (n-C16:0) (rxn09111_c), EC 2.7.8.5
   Glycerol-3-phosphate + CDP-1,2-dihexadecanoylglycerol ⇌ CMP + Phosphatidylglycerophosphate dihexadecanoyl  (cytosol)
   Genes: TBhypo3765_CDS_2674 or TBhypo3765_CDS_1382 or TBhypo3765_CDS_528

103. Phosphatidylglycerol synthase (n-C14:1) (rxn09110_c), EC 2.7.8.5
   Glycerol-3-phosphate + CDP-1,2-ditetradec-7-enoylglycerol ⇌ CMP + Phosphatidylglycerophosphate ditetradec-7-enoyl  (cytosol)
   Genes: TBhypo3765_CDS_2674 or TBhypo3765_CDS_1382 or TBhypo3765_CDS_528